One subsystem of Lactobacillus salivarius strain JCM 1042 (Tjmoutinho/Lactobacillus), a genome-scale metabolic model of Ligilactobacillus salivarius: 7 reactions and 5 genes.
The model file names no subsystems; reactions are grouped by the subsystem or pathway that their identifiers have in BiGG, VMH, KEGG or MetaCyc, so a group may be only a fragment of its pathway.

- H2O + NAD + D-Erythrose4-phosphate -> NADH + 2 H+ + 4-Phosphoerythronate in the cytosol. D-erythrose 4-phosphate:NAD+ oxidoreductase (EC 1.2.1.72), encoded by 1624__SBML_DOT6SBML_DOT__peg_._774.
- ATP + Pyridoxal <-> ADP + Pyridoxal phosphate + H+ in the cytosol. ATP:pyridoxal 5'-phosphotransferase (EC 2.7.1.35), encoded by 1624__SBML_DOT6SBML_DOT__peg_._1263 or 1624__SBML_DOT6SBML_DOT__peg_._1105.
- H2O + 4-(Phosphonooxy)-threonine -> Phosphate + 4-Hydroxy-L-threonine in the cytosol. O-Phospho-4-hydroxy-L-threonine phospho-lyase (adding water) (EC 4.2.3.1), encoded by 1624__SBML_DOT6SBML_DOT__peg_._1108.
- ATP + Pyridoxol <-> ADP + H+ + Pyridoxine phosphate in the cytosol. ATP:pyridoxine 5'-phosphotransferase (EC 2.7.1.-, 2.7.1.35), encoded by 1624__SBML_DOT6SBML_DOT__peg_._1263 or 1624__SBML_DOT6SBML_DOT__peg_._1105.
- ATP + PM <-> ADP + H+ + Pyridoxamine phosphate in the cytosol. ATP:pyridoxal 5'-phosphotransferase (EC 2.7.1.35), encoded by 1624__SBML_DOT6SBML_DOT__peg_._1263 or 1624__SBML_DOT6SBML_DOT__peg_._1105.
- 2-Oxoglutarate + 4-(Phosphonooxy)-threonine <-> L-Glutamate + 2-Oxo-3-hydroxy-4-phosphobutanoate in the cytosol. O-Phospho-4-hydroxy-L-threonine:2-oxoglutarate aminotransferase (EC 2.6.1.52), encoded by 1624__SBML_DOT6SBML_DOT__peg_._1537.
- L-Glutamine + Glyceraldehyde3-phosphate + D-Ribulose5-phosphate -> 3 H2O + Phosphate + Pyridoxal phosphate + L-Glutamate + H+ in the cytosol. Pyridoxal 5-phosphate synthase, no gene assigned.

Subsystem: Vitamin B6 metabolism